One subsystem of AGORA2 Aeromonas veronii B565, a genome-scale metabolic model of Aeromonas veronii B565, version 2.01: 3 reactions and 1 gene.

- H2O + 1D-myo-inositol 1-phosphate(2-) -> myo-inositol + phosphate in the cytosol. Myo-Inositol 1-Phosphatase (EC 3.1.3.25), encoded by g.3886.peg.890.
- H2O + 1D-myo-inositol 3-phosphate(2-) -> myo-inositol + phosphate in the cytosol. Myo-Inositol 3-Phosphatase (EC 3.1.3.25), encoded by g.3886.peg.890.
- H2O + 1D-myo-inositol 4-phosphate(2-) -> myo-inositol + phosphate in the cytosol. Myo-Inositol 4-Phosphatase (EC 3.1.3.25), encoded by g.3886.peg.890.

Subsystem: Inositol phosphate metabolism